# Cardiolipin Biosynthesis CL(10:0/17:0/a-21:0/22:0) (SMP0178506)

Organism: Homo sapiens
Category: Metabolite Pathway / Metabolic

## Description
Cardiolipin (CL) is an important component of the inner mitochondrial membrane where it constitutes about 20% of the total lipid composition. It is essential for the optimal function of numerous enzymes that are involved in mitochondrial energy metabolism (Wikipedia). Cardiolipin biosynthesis occurs mainly in the mitochondria, but there also exists an alternative synthesis route for CDP-diacylglycerol that takes place in the endoplasmic reticulum. This second route may supplement this pathway. All membrane-localized enzymes are coloured dark green in the image. First, dihydroxyacetone phosphate (or glycerone phosphate) from glycolysis is used by the cytosolic enzyme glycerol-3-phosphate dehydrogenase [NAD(+)] to synthesize sn-glycerol 3-phosphate. Second, the mitochondrial outer membrane enzyme glycerol-3-phosphate acyltransferase esterifies an acyl-group to the sn-1 position of sn-glycerol 3-phosphate to form 1-acyl-sn-glycerol 3-phosphate (lysophosphatidic acid or LPA). Third, the enzyme 1-acyl-sn-glycerol-3-phosphate acyltransferase converts LPA into phosphatidic acid (PA or 1,2-diacyl-sn-glycerol 3-phosphate) by esterifying an acyl-group to the sn-2 position of the glycerol backbone. PA is then transferred to the inner mitochondrial membrane to continue cardiolipin synthesis. Fourth, magnesium-dependent phosphatidate cytidylyltransferase catalyzes the conversion of PA into CDP-diacylglycerol. Fifth, CDP-diacylglycerol--glycerol-3-phosphate 3-phosphatidyltransferase synthesizes phosphatidylglycerophosphate (PGP). Sixth, phosphatidylglycerophosphatase and protein-tyrosine phosphatase dephosphorylates PGP to form phosphatidylglycerol (PG). Last, cardiolipin synthase catalyzes the synthesis of cardiolipin by transferring a phosphatidyl group from a second CDP-diacylglycerol to PG. It requires a divalent metal cation cofactor.

## References
PMID 16678169, PMID 21173190, PMID 22409430, PMID 18238778, PMID 16460752, PMID 24549054, PMID 7772607, PMID 14702039, PMID 17974005